Glutamate metabolism in Lactococcus lactis subsp cremoris MG1363
Subsystem of AGORA2 Lactococcus lactis subsp cremoris MG1363, a genome-scale metabolic model of Lactococcus lactis subsp cremoris MG1363, version 2.01. It holds 7 reactions and 10 genes.
Reactions are grouped by the subsystem they have in other AGORA2 strains.

1. glutamate racemase (GLUR), EC 5.1.1.3
   D-Glutamate <=> L-glutamate  (cytoplasm)
   Genes: 416870.9.1219.peg

2. L-Alanine Transaminase (ALATA_L), EC 2.6.1.2
   2-Oxoglutarate + L-alanine <=> L-glutamate + Pyruvate  (cytoplasm)
   Genes: 416870.9.171.peg

3. Glutamine Synthetase (GLNS), EC 6.3.1.2
   ATP + L-glutamate + Ammonium => ADP + L-glutamine + H+ + phosphate  (cytoplasm)
   Genes: 416870.9.2529_18.peg

4. L-Glutamate:NADP+ oxidoreductase (transaminating) (GLUOX), EC 1.4.1.13
   2 L-glutamate + NADP+ <=> 2-Oxoglutarate + L-glutamine + H+ + NADPH  (cytoplasm)
   Genes: LLMG_RS05995 and (LLMG_RS12875 or LLMG_RS05990 or LLMG_RS10025)

5. glutamate synthase (NADH2) (GLUSx), EC 1.4.1.13
   2-Oxoglutarate + L-glutamine + H+ + NADH => 2 L-glutamate + NAD+  (cytoplasm)
   Genes: 416870.9.1214_1.peg or 416870.9.1215_2.peg

6. Glutamate Decarboxylase (GLUDC), EC 4.1.1.15
   L-glutamate + H+ => 4-Aminobutanoate + CO2  (cytoplasm)
   Genes: LLMG_RS05970

7. 1-pyrroline-5-carboxylate dehydrogenase (P5CD), EC 1.5.1.12
   1-Pyrroline-5-carboxylate + 2 H2O + NAD+ => L-glutamate + H+ + NADH  (cytoplasm)

Genes: 416870.9.171.peg, 416870.9.2529_18.peg, LLMG_RS05970, LLMG_RS05995, LLMG_RS12875, LLMG_RS05990, LLMG_RS10025, 416870.9.1219.peg, 416870.9.1214_1.peg, 416870.9.1215_2.peg